One subsystem of AGORA 1.03 Clostridium bolteae ATCC BAA-613, a genome-scale metabolic model of Clostridium bolteae ATCC BAA-613: 17 reactions and 13 genes.

reaction | equation | compartment | EC | gene rule | PMID
L-aspartate oxidase | L-aspartate(1-) + Water + O2 -> Hydrogen peroxide + Ammonium + Oxaloacetate | cytosol | 1.4.3.16, 1.4.3.2 | 411902.9.peg.3406 | -
L-aspartate oxidase | L-aspartate(1-) + Fumarate -> proton + Iminoaspartate + Succinate | cytosol | 1.5.99 | - | -
quinolinate synthase | Dihydroxyacetone phosphate + Iminoaspartate -> 2 Water + hydrogenphosphate + quinolinate(2-) | cytosol | 2.5.1.72 | 411902.9.peg.3405 | -
Nicotinate-Nucleotide Diphosphorylase (Carboxylating) | 2 proton + 5-Phospho-alpha-D-ribose 1-diphosphate + quinolinate(2-) -> carbon dioxide + Nicotinate D-ribonucleotide + Diphosphate | cytosol | 2.4.2.19 | 411902.9.peg.3407 | -
Nicotinate-Nucleotide Adenylyltransferase | ATP + proton + Nicotinate D-ribonucleotide -> Deamino-NAD+ + Diphosphate | cytosol | 2.7.7.1, 2.7.7.18 | 411902.9.peg.3338 | -
NAD synthase (nh3) | ATP + Deamino-NAD+ + Ammonium -> AMP + proton + Nicotinamide adenine dinucleotide + Diphosphate | cytosol | 6.3.1.5, 6.3.5.1 | 411902.9.peg.5067 | -
NAD Synthase (Glutamine-Hydrolysing) | ATP + Deamino-NAD+ + L-glutamine + Water -> AMP + L-glutamate(1-) + proton + Nicotinamide adenine dinucleotide + Diphosphate | cytosol | 6.3.5.1 | 411902.9.peg.5067 | -
Nicotinate-nucleotide dimethylbenzimidazole phosphoribosyltransferase | 5,6-Dimethylbenzimidazole + Nicotinate D-ribonucleotide -> N1-(5-Phospho-alpha-D-ribosyl)-5,6-dimethylbenzimidazole + proton + Nicotinate | cytosol | 2.4.2.21 | 411902.9.peg.1330 | -
NAPRTase | proton + Nicotinate + 5-Phospho-alpha-D-ribose 1-diphosphate -> Nicotinate D-ribonucleotide + Diphosphate | cytosol | 2.4.2.11 | 411902.9.peg.5035 | -
Nicotinate D-Ribonucleotide Phosphohydrolase | Water + Nicotinate D-ribonucleotide -> Nicotinate D-ribonucleoside + hydrogenphosphate | cytosol | 3.1.3.-, 3.1.3.5 | 411902.9.peg.5711 | -
nucleotide phosphatase | proton + Nicotinate + alpha-D-Ribose 1-phosphate <-> Nicotinate D-ribonucleoside + hydrogenphosphate | cytosol | 2.4.2.1 | 411902.9.peg.2648 or 411902.9.peg.318 or 411902.9.peg.92 | -
L-aspartate oxidase | L-aspartate(1-) + O2 -> Hydrogen peroxide + proton + Iminoaspartate | cytosol | 1.4.3.16 | 411902.9.peg.3406 | -
L-aspartate oxidase | L-aspartate(1-) + FMN -> Reduced FMN + proton + Iminoaspartate | cytosol | - | 411902.9.peg.3406 | -
NAD Kinase | ATP + Nicotinamide adenine dinucleotide -> ADP + proton + Nicotinamide adenine dinucleotide phosphate | cytosol | 2.7.1.23 | 411902.9.peg.2791 | -
NAD kinase (dTTP) | dTTP + Nicotinamide adenine dinucleotide -> dTDP + proton + Nicotinamide adenine dinucleotide phosphate | cytosol | 2.7.1.23 | 411902.9.peg.2791 | -
Purine-Nucleoside Phosphorylase | hydrogenphosphate + N-Ribosylnicotinamide <-> proton + Nicotinamide + alpha-D-Ribose 1-phosphate | cytosol | 2.4.2, 2.4.2.1 | 411902.9.peg.2648 or 411902.9.peg.318 or 411902.9.peg.92 | -
nicotinamidase | Water + Nicotinamide -> Nicotinate + Ammonium | cytosol | 3.5.1.19 | 411902.9.peg.1796 | -

Genes: 411902.9.peg.3406, 411902.9.peg.2791, 411902.9.peg.5067, 411902.9.peg.5035, 411902.9.peg.1796, 411902.9.peg.3338, 411902.9.peg.1330, 411902.9.peg.3407, 411902.9.peg.2648, 411902.9.peg.318, 411902.9.peg.92, 411902.9.peg.5711, 411902.9.peg.3405

Subsystem: NAD metabolism